ecModel (SysBioChalmers/EnzymeConstrained_humanModels): Leukotriene metabolism (part 7 of 7)
Organism: Homo sapiens
1279 reactions and 135 genes.

1124. (reversible) (No4) (HMR_1194_REVNo4)
   2.2694e-06 prot_P04798 [extracellular] + pmet_HMR_1194_REV [mitochondria] → 5-oxo-(6E)-12-epi-LTB4 [mitochondria] + H+ [mitochondria] + NADPH [mitochondria]
   Genes: CYP1A1

1125. (reversible) (No5) (HMR_1194_REVNo5)
   2.2694e-06 prot_P24462 [extracellular] + pmet_HMR_1194_REV [mitochondria] → 5-oxo-(6E)-12-epi-LTB4 [mitochondria] + H+ [mitochondria] + NADPH [mitochondria]
   Genes: CYP3A7

1126. (reversible) (No6) (HMR_1194_REVNo6)
   2.2694e-06 prot_Q96SQ9 [extracellular] + pmet_HMR_1194_REV [mitochondria] → 5-oxo-(6E)-12-epi-LTB4 [mitochondria] + H+ [mitochondria] + NADPH [mitochondria]
   Genes: CYP2S1

1127. (reversible) (No7) (HMR_1194_REVNo7)
   6.5669e-06 prot_Q9HBI6 [extracellular] + pmet_HMR_1194_REV [mitochondria] → 5-oxo-(6E)-12-epi-LTB4 [mitochondria] + H+ [mitochondria] + NADPH [mitochondria]
   Genes: CYP4F11

1128. (reversible) (No8) (HMR_1194_REVNo8)
   2.2694e-06 prot_Q9HCS2 [extracellular] + pmet_HMR_1194_REV [mitochondria] → 5-oxo-(6E)-12-epi-LTB4 [mitochondria] + H+ [mitochondria] + NADPH [mitochondria]
   Genes: CYP4F12

1129. (reversible) (arm) (arm_HMR_1201_REV)
   6,7-dihydro-5-oxo-12-epi-LTB4 + ATP + CoA → pmet_HMR_1201_REV  (mitochondria)
   Genes: ACSL4 or ACSL3 or SLC27A2 or ACSL1 or ACSL6 or ACSL5

1130. (reversible) (No1) (HMR_1201_REVNo1)
   0.0095785 prot_O60488 [extracellular] + pmet_HMR_1201_REV [mitochondria] → 5-oxo-12(S)-hydroxy-eicosa-(8E,10E,14Z)-trienoyl-CoA [mitochondria] + AMP [mitochondria] + PPi [mitochondria]
   Genes: ACSL4

1131. (arm) (arm_HMR_1201)
   5-oxo-12(S)-hydroxy-eicosa-(8E,10E,14Z)-trienoyl-CoA + AMP + PPi → pmet_HMR_1201  (mitochondria)
   Genes: ACSL4 or ACSL3 or SLC27A2 or ACSL1 or ACSL6 or ACSL5

1132. (No1) (HMR_1201No1)
   0.00023148 prot_O60488 [extracellular] + pmet_HMR_1201 [mitochondria] → 6,7-dihydro-5-oxo-12-epi-LTB4 [mitochondria] + ATP [mitochondria] + CoA [mitochondria]
   Genes: ACSL4

1133. (No2) (HMR_1201No2)
   0.00023148 prot_O95573 [extracellular] + pmet_HMR_1201 [mitochondria] → 6,7-dihydro-5-oxo-12-epi-LTB4 [mitochondria] + ATP [mitochondria] + CoA [mitochondria]
   Genes: ACSL3

1134. (No3) (HMR_1201No3)
   0.00023148 prot_O14975 [extracellular] + pmet_HMR_1201 [mitochondria] → 6,7-dihydro-5-oxo-12-epi-LTB4 [mitochondria] + ATP [mitochondria] + CoA [mitochondria]
   Genes: SLC27A2

1135. (No4) (HMR_1201No4)
   0.00023148 prot_P33121 [extracellular] + pmet_HMR_1201 [mitochondria] → 6,7-dihydro-5-oxo-12-epi-LTB4 [mitochondria] + ATP [mitochondria] + CoA [mitochondria]
   Genes: ACSL1

1136. (No5) (HMR_1201No5)
   0.00023148 prot_Q9UKU0 [extracellular] + pmet_HMR_1201 [mitochondria] → 6,7-dihydro-5-oxo-12-epi-LTB4 [mitochondria] + ATP [mitochondria] + CoA [mitochondria]
   Genes: ACSL6

1137. (No6) (HMR_1201No6)
   0.00023148 prot_Q9ULC5 [extracellular] + pmet_HMR_1201 [mitochondria] → 6,7-dihydro-5-oxo-12-epi-LTB4 [mitochondria] + ATP [mitochondria] + CoA [mitochondria]
   Genes: ACSL5

1138. (arm) (arm_HMR_1204)
   5-oxo-12(S)-hydroxy-eicosa-(8E,10E,14Z)-trienoyl-CoA + O2 → pmet_HMR_1204  (mitochondria)
   Genes: ACOX3 or ACOX1

1139. (No1) (HMR_1204No1)
   12.8601 prot_O15254 [extracellular] + pmet_HMR_1204 [mitochondria] → 5-oxo-12(S)-hydroxy-eicosa-(2E,8E,10E,14Z)-tetraenoyl-CoA [mitochondria] + H2O2 [mitochondria]
   Genes: ACOX3

1140. (arm) (arm_HMR_1206)
   5-oxo-12(S)-hydroxy-eicosa-(2E,8E,10E,14Z)-tetraenoyl-CoA + H2O → pmet_HMR_1206  (mitochondria)
   Genes: HADHA or ECHS1

1141. (No1) (HMR_1206No1)
   2.3837e-06 prot_P40939 [extracellular] + pmet_HMR_1206 [mitochondria] → 3(S),12(S)-dihydroxy-5-oxo-eicosa-(8E,10E,14Z)-trienoyl-CoA [mitochondria]
   Genes: HADHA

1142. (arm) (arm_HMR_1208)
   3(S),12(S)-dihydroxy-5-oxo-eicosa-(8E,10E,14Z)-trienoyl-CoA + NAD+ → pmet_HMR_1208  (mitochondria)
   Genes: HSD17B10 or HADHA or HADH

1143. (No1) (HMR_1208No1)
   1.5288e-07 prot_Q99714 [extracellular] + pmet_HMR_1208 [mitochondria] → 3,5-dioxo-12(S)-hydroxy-eicosa-(8E,10E,14Z)-trienoyl-CoA [mitochondria] + H+ [mitochondria] + NADH [mitochondria]
   Genes: HSD17B10

1144. (arm) (arm_HMR_1210)
   3,5-dioxo-12(S)-hydroxy-eicosa-(8E,10E,14Z)-trienoyl-CoA + CoA → pmet_HMR_1210  (mitochondria)
   Genes: HADHA or HADHB or ACAA2

1145. (No1) (HMR_1210No1)
   2.3837e-06 prot_P40939 [extracellular] + pmet_HMR_1210 [mitochondria] → 3-oxo-10(S)-hydroxy-octadeca-(6E,8E,12Z)-trienoyl-CoA [mitochondria] + acetyl-CoA [mitochondria]
   Genes: HADHA

1146. (arm) (arm_HMR_1212)
   3-oxo-10(S)-hydroxy-octadeca-(6E,8E,12Z)-trienoyl-CoA + H2O → pmet_HMR_1212  (mitochondria)
   Genes: ACOT7 or ACOT2 or ACOT1

1147. (No1) (HMR_1212No1)
   8.4175e-07 prot_O00154 [extracellular] + pmet_HMR_1212 [mitochondria] → 3-oxo-10(S)-hydroxy-octadeca-(6E,8E,12Z)-trienoate [mitochondria] + CoA [mitochondria]
   Genes: ACOT7

1148. (No2) (HMR_1212No2)
   8.4175e-07 prot_P49753 [extracellular] + pmet_HMR_1212 [mitochondria] → 3-oxo-10(S)-hydroxy-octadeca-(6E,8E,12Z)-trienoate [mitochondria] + CoA [mitochondria]
   Genes: ACOT2

1149. (No3) (HMR_1212No3)
   8.4175e-07 prot_Q86TX2 [extracellular] + pmet_HMR_1212 [mitochondria] → 3-oxo-10(S)-hydroxy-octadeca-(6E,8E,12Z)-trienoate [mitochondria] + CoA [mitochondria]
   Genes: ACOT1

1150. (No2) (HMR_1210No2)
   1.8769e-05 prot_P55084 [extracellular] + pmet_HMR_1210 [mitochondria] → 3-oxo-10(S)-hydroxy-octadeca-(6E,8E,12Z)-trienoyl-CoA [mitochondria] + acetyl-CoA [mitochondria]
   Genes: HADHB

1151. (No3) (HMR_1210No3)
   1.8769e-05 prot_P42765 [extracellular] + pmet_HMR_1210 [mitochondria] → 3-oxo-10(S)-hydroxy-octadeca-(6E,8E,12Z)-trienoyl-CoA [mitochondria] + acetyl-CoA [mitochondria]
   Genes: ACAA2

1152. (No2) (HMR_1208No2)
   2.3837e-06 prot_P40939 [extracellular] + pmet_HMR_1208 [mitochondria] → 3,5-dioxo-12(S)-hydroxy-eicosa-(8E,10E,14Z)-trienoyl-CoA [mitochondria] + H+ [mitochondria] + NADH [mitochondria]
   Genes: HADHA

1153. (No3) (HMR_1208No3)
   1.5288e-07 prot_Q16836 [extracellular] + pmet_HMR_1208 [mitochondria] → 3,5-dioxo-12(S)-hydroxy-eicosa-(8E,10E,14Z)-trienoyl-CoA [mitochondria] + H+ [mitochondria] + NADH [mitochondria]
   Genes: HADH

1154. (No2) (HMR_1206No2)
   4.9017e-08 prot_P30084 [extracellular] + pmet_HMR_1206 [mitochondria] → 3(S),12(S)-dihydroxy-5-oxo-eicosa-(8E,10E,14Z)-trienoyl-CoA [mitochondria]
   Genes: ECHS1

1155. (No2) (HMR_1204No2)
   12.8601 prot_Q15067 [extracellular] + pmet_HMR_1204 [mitochondria] → 5-oxo-12(S)-hydroxy-eicosa-(2E,8E,10E,14Z)-tetraenoyl-CoA [mitochondria] + H2O2 [mitochondria]
   Genes: ACOX1

1156. (reversible) (No2) (HMR_1201_REVNo2)
   0.0095785 prot_O95573 [extracellular] + pmet_HMR_1201_REV [mitochondria] → 5-oxo-12(S)-hydroxy-eicosa-(8E,10E,14Z)-trienoyl-CoA [mitochondria] + AMP [mitochondria] + PPi [mitochondria]
   Genes: ACSL3

1157. (reversible) (No3) (HMR_1201_REVNo3)
   0.0095785 prot_O14975 [extracellular] + pmet_HMR_1201_REV [mitochondria] → 5-oxo-12(S)-hydroxy-eicosa-(8E,10E,14Z)-trienoyl-CoA [mitochondria] + AMP [mitochondria] + PPi [mitochondria]
   Genes: SLC27A2

1158. (reversible) (No4) (HMR_1201_REVNo4)
   0.0095785 prot_P33121 [extracellular] + pmet_HMR_1201_REV [mitochondria] → 5-oxo-12(S)-hydroxy-eicosa-(8E,10E,14Z)-trienoyl-CoA [mitochondria] + AMP [mitochondria] + PPi [mitochondria]
   Genes: ACSL1

1159. (reversible) (No5) (HMR_1201_REVNo5)
   0.0095785 prot_Q9UKU0 [extracellular] + pmet_HMR_1201_REV [mitochondria] → 5-oxo-12(S)-hydroxy-eicosa-(8E,10E,14Z)-trienoyl-CoA [mitochondria] + AMP [mitochondria] + PPi [mitochondria]
   Genes: ACSL6

1160. (reversible) (No6) (HMR_1201_REVNo6)
   0.0095785 prot_Q9ULC5 [extracellular] + pmet_HMR_1201_REV [mitochondria] → 5-oxo-12(S)-hydroxy-eicosa-(8E,10E,14Z)-trienoyl-CoA [mitochondria] + AMP [mitochondria] + PPi [mitochondria]
   Genes: ACSL5

1161. (No2) (HMR_1194No2)
   2.1786e-05 prot_P20815 [extracellular] + pmet_HMR_1194 [mitochondria] → 6,7-dihydro-5-oxo-12-epi-LTB4 [mitochondria] + NADP+ [mitochondria]
   Genes: CYP3A5

1162. (No3) (HMR_1194No3)
   5.3163e-06 prot_P11511 [extracellular] + pmet_HMR_1194 [mitochondria] → 6,7-dihydro-5-oxo-12-epi-LTB4 [mitochondria] + NADP+ [mitochondria]
   Genes: CYP19A1

1163. (No4) (HMR_1194No4)
   2.1786e-05 prot_P04798 [extracellular] + pmet_HMR_1194 [mitochondria] → 6,7-dihydro-5-oxo-12-epi-LTB4 [mitochondria] + NADP+ [mitochondria]
   Genes: CYP1A1

1164. (No5) (HMR_1194No5)
   2.1786e-05 prot_P24462 [extracellular] + pmet_HMR_1194 [mitochondria] → 6,7-dihydro-5-oxo-12-epi-LTB4 [mitochondria] + NADP+ [mitochondria]
   Genes: CYP3A7

1165. (No6) (HMR_1194No6)
   2.1786e-05 prot_Q96SQ9 [extracellular] + pmet_HMR_1194 [mitochondria] → 6,7-dihydro-5-oxo-12-epi-LTB4 [mitochondria] + NADP+ [mitochondria]
   Genes: CYP2S1

1166. (No7) (HMR_1194No7)
   0.0006065 prot_Q9HBI6 [extracellular] + pmet_HMR_1194 [mitochondria] → 6,7-dihydro-5-oxo-12-epi-LTB4 [mitochondria] + NADP+ [mitochondria]
   Genes: CYP4F11

1167. (No8) (HMR_1194No8)
   2.1786e-05 prot_Q9HCS2 [extracellular] + pmet_HMR_1194 [mitochondria] → 6,7-dihydro-5-oxo-12-epi-LTB4 [mitochondria] + NADP+ [mitochondria]
   Genes: CYP4F12

1168. (reversible) (No2) (HMR_1191_REVNo2)
   1.1431e-06 prot_P16152 [extracellular] + pmet_HMR_1191_REV [mitochondria] → 5-oxo-(6E)-12-epi-LTB4 [mitochondria] + H+ [mitochondria] + NADPH [mitochondria]
   Genes: CBR1

1169. (No2) (HMR_1191No2)
   1.5518e-06 prot_P16152 [extracellular] + pmet_HMR_1191 [mitochondria] → 6-trans-12-epi-LTB4 [mitochondria] + NADP+ [mitochondria]
   Genes: CBR1

1170. (arm) (arm_HMR_1192)
   5-oxo-(6E)-12-epi-LTB4 + H+ + NADPH → pmet_HMR_1192  (peroxisome)
   Genes: DHRS4 or CBR1

1171. (No1) (HMR_1192No1)
   1.5518e-06 prot_Q9BTZ2 [extracellular] + pmet_HMR_1192 [peroxisome] → 6-trans-12-epi-LTB4 [peroxisome] + NADP+ [peroxisome]
   Genes: DHRS4

1172. (reversible) (arm) (arm_HMR_1192_REV)
   6-trans-12-epi-LTB4 + NADP+ → pmet_HMR_1192_REV  (peroxisome)
   Genes: DHRS4 or CBR1

1173. (reversible) (No1) (HMR_1192_REVNo1)
   1.1431e-06 prot_Q9BTZ2 [extracellular] + pmet_HMR_1192_REV [peroxisome] → 5-oxo-(6E)-12-epi-LTB4 [peroxisome] + H+ [peroxisome] + NADPH [peroxisome]
   Genes: DHRS4

1174. (arm) (arm_HMR_1196)
   5-oxo-(6E)-12-epi-LTB4 + H+ + NADPH → pmet_HMR_1196  (peroxisome)
   Genes: CYP2D6 or CYP3A5 or CYP19A1 or CYP1A1 or CYP3A7 or CYP2S1 or CYP4F11 or CYP4F12

1175. (No1) (HMR_1196No1)
   2.1786e-05 prot_P10635 [extracellular] + pmet_HMR_1196 [peroxisome] → 6,7-dihydro-5-oxo-12-epi-LTB4 [peroxisome] + NADP+ [peroxisome]
   Genes: CYP2D6

1176. (reversible) (arm) (arm_HMR_1196_REV)
   6,7-dihydro-5-oxo-12-epi-LTB4 + NADP+ → pmet_HMR_1196_REV  (peroxisome)
   Genes: CYP2D6 or CYP3A5 or CYP19A1 or CYP1A1 or CYP3A7 or CYP2S1 or CYP4F11 or CYP4F12

1177. (reversible) (No1) (HMR_1196_REVNo1)
   2.2694e-06 prot_P10635 [extracellular] + pmet_HMR_1196_REV [peroxisome] → 5-oxo-(6E)-12-epi-LTB4 [peroxisome] + H+ [peroxisome] + NADPH [peroxisome]
   Genes: CYP2D6

1178. (reversible) (No2) (HMR_1196_REVNo2)
   2.2694e-06 prot_P20815 [extracellular] + pmet_HMR_1196_REV [peroxisome] → 5-oxo-(6E)-12-epi-LTB4 [peroxisome] + H+ [peroxisome] + NADPH [peroxisome]
   Genes: CYP3A5

1179. (reversible) (No3) (HMR_1196_REVNo3)
   5.3163e-06 prot_P11511 [extracellular] + pmet_HMR_1196_REV [peroxisome] → 5-oxo-(6E)-12-epi-LTB4 [peroxisome] + H+ [peroxisome] + NADPH [peroxisome]
   Genes: CYP19A1

1180. (reversible) (No4) (HMR_1196_REVNo4)
   2.2694e-06 prot_P04798 [extracellular] + pmet_HMR_1196_REV [peroxisome] → 5-oxo-(6E)-12-epi-LTB4 [peroxisome] + H+ [peroxisome] + NADPH [peroxisome]
   Genes: CYP1A1

1181. (reversible) (No5) (HMR_1196_REVNo5)
   2.2694e-06 prot_P24462 [extracellular] + pmet_HMR_1196_REV [peroxisome] → 5-oxo-(6E)-12-epi-LTB4 [peroxisome] + H+ [peroxisome] + NADPH [peroxisome]
   Genes: CYP3A7

1182. (reversible) (No6) (HMR_1196_REVNo6)
   2.2694e-06 prot_Q96SQ9 [extracellular] + pmet_HMR_1196_REV [peroxisome] → 5-oxo-(6E)-12-epi-LTB4 [peroxisome] + H+ [peroxisome] + NADPH [peroxisome]
   Genes: CYP2S1

1183. (reversible) (No7) (HMR_1196_REVNo7)
   6.5669e-06 prot_Q9HBI6 [extracellular] + pmet_HMR_1196_REV [peroxisome] → 5-oxo-(6E)-12-epi-LTB4 [peroxisome] + H+ [peroxisome] + NADPH [peroxisome]
   Genes: CYP4F11

1184. (reversible) (No8) (HMR_1196_REVNo8)
   2.2694e-06 prot_Q9HCS2 [extracellular] + pmet_HMR_1196_REV [peroxisome] → 5-oxo-(6E)-12-epi-LTB4 [peroxisome] + H+ [peroxisome] + NADPH [peroxisome]
   Genes: CYP4F12

1185. (reversible) (arm) (arm_HMR_1203_REV)
   6,7-dihydro-5-oxo-12-epi-LTB4 + ATP + CoA → pmet_HMR_1203_REV  (peroxisome)
   Genes: ACSL4 or ACSL3 or SLC27A2 or ACSL1 or ACSL6 or ACSL5

1186. (reversible) (No1) (HMR_1203_REVNo1)
   0.0095785 prot_O60488 [extracellular] + pmet_HMR_1203_REV [peroxisome] → 5-oxo-12(S)-hydroxy-eicosa-(8E,10E,14Z)-trienoyl-CoA [peroxisome] + AMP [peroxisome] + PPi [peroxisome]
   Genes: ACSL4

1187. (arm) (arm_HMR_1203)
   5-oxo-12(S)-hydroxy-eicosa-(8E,10E,14Z)-trienoyl-CoA + AMP + PPi → pmet_HMR_1203  (peroxisome)
   Genes: ACSL4 or ACSL3 or SLC27A2 or ACSL1 or ACSL6 or ACSL5

1188. (No1) (HMR_1203No1)
   0.00023148 prot_O60488 [extracellular] + pmet_HMR_1203 [peroxisome] → 6,7-dihydro-5-oxo-12-epi-LTB4 [peroxisome] + ATP [peroxisome] + CoA [peroxisome]
   Genes: ACSL4

1189. (No2) (HMR_1203No2)
   0.00023148 prot_O95573 [extracellular] + pmet_HMR_1203 [peroxisome] → 6,7-dihydro-5-oxo-12-epi-LTB4 [peroxisome] + ATP [peroxisome] + CoA [peroxisome]
   Genes: ACSL3

1190. (No3) (HMR_1203No3)
   0.00023148 prot_O14975 [extracellular] + pmet_HMR_1203 [peroxisome] → 6,7-dihydro-5-oxo-12-epi-LTB4 [peroxisome] + ATP [peroxisome] + CoA [peroxisome]
   Genes: SLC27A2

1191. (No4) (HMR_1203No4)
   0.00023148 prot_P33121 [extracellular] + pmet_HMR_1203 [peroxisome] → 6,7-dihydro-5-oxo-12-epi-LTB4 [peroxisome] + ATP [peroxisome] + CoA [peroxisome]
   Genes: ACSL1

1192. (No5) (HMR_1203No5)
   0.00023148 prot_Q9UKU0 [extracellular] + pmet_HMR_1203 [peroxisome] → 6,7-dihydro-5-oxo-12-epi-LTB4 [peroxisome] + ATP [peroxisome] + CoA [peroxisome]
   Genes: ACSL6

1193. (No6) (HMR_1203No6)
   0.00023148 prot_Q9ULC5 [extracellular] + pmet_HMR_1203 [peroxisome] → 6,7-dihydro-5-oxo-12-epi-LTB4 [peroxisome] + ATP [peroxisome] + CoA [peroxisome]
   Genes: ACSL5

1194. (arm) (arm_HMR_1205)
   5-oxo-12(S)-hydroxy-eicosa-(8E,10E,14Z)-trienoyl-CoA + O2 → pmet_HMR_1205  (peroxisome)
   Genes: ACOX3 or ACOX1

1195. (No1) (HMR_1205No1)
   12.8601 prot_O15254 [extracellular] + pmet_HMR_1205 [peroxisome] → 5-oxo-12(S)-hydroxy-eicosa-(2E,8E,10E,14Z)-tetraenoyl-CoA [peroxisome] + H2O2 [peroxisome]
   Genes: ACOX3

1196. (No1) (HMR_1207No1)
   5-oxo-12(S)-hydroxy-eicosa-(2E,8E,10E,14Z)-tetraenoyl-CoA [peroxisome] + H2O [peroxisome] + 1.5288e-07 prot_Q08426 [extracellular] → 3(S),12(S)-dihydroxy-5-oxo-eicosa-(8E,10E,14Z)-trienoyl-CoA [peroxisome]
   Genes: EHHADH

1197. (arm) (arm_HMR_1209)
   3(S),12(S)-dihydroxy-5-oxo-eicosa-(8E,10E,14Z)-trienoyl-CoA + NAD+ → pmet_HMR_1209  (peroxisome)
   Genes: EHHADH or HSD17B4

1198. (No1) (HMR_1209No1)
   1.5288e-07 prot_Q08426 [extracellular] + pmet_HMR_1209 [peroxisome] → 3,5-dioxo-12(S)-hydroxy-eicosa-(8E,10E,14Z)-trienoyl-CoA [peroxisome] + H+ [peroxisome] + NADH [peroxisome]
   Genes: EHHADH

1199. (arm) (arm_HMR_1211)
   3,5-dioxo-12(S)-hydroxy-eicosa-(8E,10E,14Z)-trienoyl-CoA + CoA → pmet_HMR_1211  (peroxisome)
   Genes: ACAA1 or MYO5B

1200. (No1) (HMR_1211No1)
   1.8769e-05 prot_P09110 [extracellular] + pmet_HMR_1211 [peroxisome] → 3-oxo-10(S)-hydroxy-octadeca-(6E,8E,12Z)-trienoyl-CoA [peroxisome] + acetyl-CoA [peroxisome]
   Genes: ACAA1

1201. (arm) (arm_HMR_1213)
   3-oxo-10(S)-hydroxy-octadeca-(6E,8E,12Z)-trienoyl-CoA + H2O → pmet_HMR_1213  (peroxisome)
   Genes: ACOT7 or ACOT2 or ACOT1

1202. (No1) (HMR_1213No1)
   8.4175e-07 prot_O00154 [extracellular] + pmet_HMR_1213 [peroxisome] → 3-oxo-10(S)-hydroxy-octadeca-(6E,8E,12Z)-trienoate [peroxisome] + CoA [peroxisome]
   Genes: ACOT7

1203. (No2) (HMR_1213No2)
   8.4175e-07 prot_P49753 [extracellular] + pmet_HMR_1213 [peroxisome] → 3-oxo-10(S)-hydroxy-octadeca-(6E,8E,12Z)-trienoate [peroxisome] + CoA [peroxisome]
   Genes: ACOT2

1204. (No3) (HMR_1213No3)
   8.4175e-07 prot_Q86TX2 [extracellular] + pmet_HMR_1213 [peroxisome] → 3-oxo-10(S)-hydroxy-octadeca-(6E,8E,12Z)-trienoate [peroxisome] + CoA [peroxisome]
   Genes: ACOT1

1205. (No2) (HMR_1211No2)
   1.8769e-05 prot_Q9ULV0 [extracellular] + pmet_HMR_1211 [peroxisome] → 3-oxo-10(S)-hydroxy-octadeca-(6E,8E,12Z)-trienoyl-CoA [peroxisome] + acetyl-CoA [peroxisome]
   Genes: MYO5B

1206. (No2) (HMR_1209No2)
   1.4172e-06 prot_P51659 [extracellular] + pmet_HMR_1209 [peroxisome] → 3,5-dioxo-12(S)-hydroxy-eicosa-(8E,10E,14Z)-trienoyl-CoA [peroxisome] + H+ [peroxisome] + NADH [peroxisome]
   Genes: HSD17B4

1207. (No2) (HMR_1205No2)
   12.8601 prot_Q15067 [extracellular] + pmet_HMR_1205 [peroxisome] → 5-oxo-12(S)-hydroxy-eicosa-(2E,8E,10E,14Z)-tetraenoyl-CoA [peroxisome] + H2O2 [peroxisome]
   Genes: ACOX1

1208. (reversible) (No2) (HMR_1203_REVNo2)
   0.0095785 prot_O95573 [extracellular] + pmet_HMR_1203_REV [peroxisome] → 5-oxo-12(S)-hydroxy-eicosa-(8E,10E,14Z)-trienoyl-CoA [peroxisome] + AMP [peroxisome] + PPi [peroxisome]
   Genes: ACSL3

1209. (reversible) (No3) (HMR_1203_REVNo3)
   0.0095785 prot_O14975 [extracellular] + pmet_HMR_1203_REV [peroxisome] → 5-oxo-12(S)-hydroxy-eicosa-(8E,10E,14Z)-trienoyl-CoA [peroxisome] + AMP [peroxisome] + PPi [peroxisome]
   Genes: SLC27A2

1210. (reversible) (No4) (HMR_1203_REVNo4)
   0.0095785 prot_P33121 [extracellular] + pmet_HMR_1203_REV [peroxisome] → 5-oxo-12(S)-hydroxy-eicosa-(8E,10E,14Z)-trienoyl-CoA [peroxisome] + AMP [peroxisome] + PPi [peroxisome]
   Genes: ACSL1

1211. (reversible) (No5) (HMR_1203_REVNo5)
   0.0095785 prot_Q9UKU0 [extracellular] + pmet_HMR_1203_REV [peroxisome] → 5-oxo-12(S)-hydroxy-eicosa-(8E,10E,14Z)-trienoyl-CoA [peroxisome] + AMP [peroxisome] + PPi [peroxisome]
   Genes: ACSL6

1212. (reversible) (No6) (HMR_1203_REVNo6)
   0.0095785 prot_Q9ULC5 [extracellular] + pmet_HMR_1203_REV [peroxisome] → 5-oxo-12(S)-hydroxy-eicosa-(8E,10E,14Z)-trienoyl-CoA [peroxisome] + AMP [peroxisome] + PPi [peroxisome]
   Genes: ACSL5

1213. (No2) (HMR_1196No2)
   2.1786e-05 prot_P20815 [extracellular] + pmet_HMR_1196 [peroxisome] → 6,7-dihydro-5-oxo-12-epi-LTB4 [peroxisome] + NADP+ [peroxisome]
   Genes: CYP3A5

1214. (No3) (HMR_1196No3)
   5.3163e-06 prot_P11511 [extracellular] + pmet_HMR_1196 [peroxisome] → 6,7-dihydro-5-oxo-12-epi-LTB4 [peroxisome] + NADP+ [peroxisome]
   Genes: CYP19A1

1215. (No4) (HMR_1196No4)
   2.1786e-05 prot_P04798 [extracellular] + pmet_HMR_1196 [peroxisome] → 6,7-dihydro-5-oxo-12-epi-LTB4 [peroxisome] + NADP+ [peroxisome]
   Genes: CYP1A1

1216. (No5) (HMR_1196No5)
   2.1786e-05 prot_P24462 [extracellular] + pmet_HMR_1196 [peroxisome] → 6,7-dihydro-5-oxo-12-epi-LTB4 [peroxisome] + NADP+ [peroxisome]
   Genes: CYP3A7

1217. (No6) (HMR_1196No6)
   2.1786e-05 prot_Q96SQ9 [extracellular] + pmet_HMR_1196 [peroxisome] → 6,7-dihydro-5-oxo-12-epi-LTB4 [peroxisome] + NADP+ [peroxisome]
   Genes: CYP2S1

1218. (No7) (HMR_1196No7)
   0.0006065 prot_Q9HBI6 [extracellular] + pmet_HMR_1196 [peroxisome] → 6,7-dihydro-5-oxo-12-epi-LTB4 [peroxisome] + NADP+ [peroxisome]
   Genes: CYP4F11

1219. (No8) (HMR_1196No8)
   2.1786e-05 prot_Q9HCS2 [extracellular] + pmet_HMR_1196 [peroxisome] → 6,7-dihydro-5-oxo-12-epi-LTB4 [peroxisome] + NADP+ [peroxisome]
   Genes: CYP4F12

1220. (reversible) (No2) (HMR_1192_REVNo2)
   1.1431e-06 prot_P16152 [extracellular] + pmet_HMR_1192_REV [peroxisome] → 5-oxo-(6E)-12-epi-LTB4 [peroxisome] + H+ [peroxisome] + NADPH [peroxisome]
   Genes: CBR1

1221. (No2) (HMR_1192No2)
   1.5518e-06 prot_P16152 [extracellular] + pmet_HMR_1192 [peroxisome] → 6-trans-12-epi-LTB4 [peroxisome] + NADP+ [peroxisome]
   Genes: CBR1

1222. (arm) (arm_HMR_1195)
   5-oxo-(6E)-12-epi-LTB4 + H+ + NADPH → pmet_HMR_1195  (endoplasmic reticulum)
   Genes: CYP2D6 or CYP3A5 or CYP19A1 or CYP1A1 or CYP3A7 or CYP2S1 or CYP4F11 or CYP4F12

1223. (No1) (HMR_1195No1)
   2.1786e-05 prot_P10635 [extracellular] + pmet_HMR_1195 [endoplasmic reticulum] → 6,7-dihydro-5-oxo-12-epi-LTB4 [endoplasmic reticulum] + NADP+ [endoplasmic reticulum]
   Genes: CYP2D6

1224. (reversible) (arm) (arm_HMR_1195_REV)
   6,7-dihydro-5-oxo-12-epi-LTB4 + NADP+ → pmet_HMR_1195_REV  (endoplasmic reticulum)
   Genes: CYP2D6 or CYP3A5 or CYP19A1 or CYP1A1 or CYP3A7 or CYP2S1 or CYP4F11 or CYP4F12

1225. (reversible) (No1) (HMR_1195_REVNo1)
   2.2694e-06 prot_P10635 [extracellular] + pmet_HMR_1195_REV [endoplasmic reticulum] → 5-oxo-(6E)-12-epi-LTB4 [endoplasmic reticulum] + H+ [endoplasmic reticulum] + NADPH [endoplasmic reticulum]
   Genes: CYP2D6

1226. (reversible) (No2) (HMR_1195_REVNo2)
   2.2694e-06 prot_P20815 [extracellular] + pmet_HMR_1195_REV [endoplasmic reticulum] → 5-oxo-(6E)-12-epi-LTB4 [endoplasmic reticulum] + H+ [endoplasmic reticulum] + NADPH [endoplasmic reticulum]
   Genes: CYP3A5

1227. (reversible) (No3) (HMR_1195_REVNo3)
   5.3163e-06 prot_P11511 [extracellular] + pmet_HMR_1195_REV [endoplasmic reticulum] → 5-oxo-(6E)-12-epi-LTB4 [endoplasmic reticulum] + H+ [endoplasmic reticulum] + NADPH [endoplasmic reticulum]
   Genes: CYP19A1

1228. (reversible) (No4) (HMR_1195_REVNo4)
   2.2694e-06 prot_P04798 [extracellular] + pmet_HMR_1195_REV [endoplasmic reticulum] → 5-oxo-(6E)-12-epi-LTB4 [endoplasmic reticulum] + H+ [endoplasmic reticulum] + NADPH [endoplasmic reticulum]
   Genes: CYP1A1

1229. (reversible) (No5) (HMR_1195_REVNo5)
   2.2694e-06 prot_P24462 [extracellular] + pmet_HMR_1195_REV [endoplasmic reticulum] → 5-oxo-(6E)-12-epi-LTB4 [endoplasmic reticulum] + H+ [endoplasmic reticulum] + NADPH [endoplasmic reticulum]
   Genes: CYP3A7

1230. (reversible) (No6) (HMR_1195_REVNo6)
   2.2694e-06 prot_Q96SQ9 [extracellular] + pmet_HMR_1195_REV [endoplasmic reticulum] → 5-oxo-(6E)-12-epi-LTB4 [endoplasmic reticulum] + H+ [endoplasmic reticulum] + NADPH [endoplasmic reticulum]
   Genes: CYP2S1

1231. (reversible) (No7) (HMR_1195_REVNo7)
   6.5669e-06 prot_Q9HBI6 [extracellular] + pmet_HMR_1195_REV [endoplasmic reticulum] → 5-oxo-(6E)-12-epi-LTB4 [endoplasmic reticulum] + H+ [endoplasmic reticulum] + NADPH [endoplasmic reticulum]
   Genes: CYP4F11

1232. (reversible) (No8) (HMR_1195_REVNo8)
   2.2694e-06 prot_Q9HCS2 [extracellular] + pmet_HMR_1195_REV [endoplasmic reticulum] → 5-oxo-(6E)-12-epi-LTB4 [endoplasmic reticulum] + H+ [endoplasmic reticulum] + NADPH [endoplasmic reticulum]
   Genes: CYP4F12

1233. (reversible) (arm) (arm_HMR_1202_REV)
   6,7-dihydro-5-oxo-12-epi-LTB4 + ATP + CoA → pmet_HMR_1202_REV  (endoplasmic reticulum)
   Genes: ACSL4 or ACSL3 or SLC27A2 or ACSL1 or ACSL6 or ACSL5

1234. (reversible) (No1) (HMR_1202_REVNo1)
   0.0095785 prot_O60488 [extracellular] + pmet_HMR_1202_REV [endoplasmic reticulum] → 5-oxo-12(S)-hydroxy-eicosa-(8E,10E,14Z)-trienoyl-CoA [endoplasmic reticulum] + AMP [endoplasmic reticulum] + PPi [endoplasmic reticulum]
   Genes: ACSL4

1235. (arm) (arm_HMR_1202)
   5-oxo-12(S)-hydroxy-eicosa-(8E,10E,14Z)-trienoyl-CoA + AMP + PPi → pmet_HMR_1202  (endoplasmic reticulum)
   Genes: ACSL4 or ACSL3 or SLC27A2 or ACSL1 or ACSL6 or ACSL5

1236. (No1) (HMR_1202No1)
   0.00023148 prot_O60488 [extracellular] + pmet_HMR_1202 [endoplasmic reticulum] → 6,7-dihydro-5-oxo-12-epi-LTB4 [endoplasmic reticulum] + ATP [endoplasmic reticulum] + CoA [endoplasmic reticulum]
   Genes: ACSL4

1237. (No2) (HMR_1202No2)
   0.00023148 prot_O95573 [extracellular] + pmet_HMR_1202 [endoplasmic reticulum] → 6,7-dihydro-5-oxo-12-epi-LTB4 [endoplasmic reticulum] + ATP [endoplasmic reticulum] + CoA [endoplasmic reticulum]
   Genes: ACSL3

1238. (No3) (HMR_1202No3)
   0.00023148 prot_O14975 [extracellular] + pmet_HMR_1202 [endoplasmic reticulum] → 6,7-dihydro-5-oxo-12-epi-LTB4 [endoplasmic reticulum] + ATP [endoplasmic reticulum] + CoA [endoplasmic reticulum]
   Genes: SLC27A2

1239. (No4) (HMR_1202No4)
   0.00023148 prot_P33121 [extracellular] + pmet_HMR_1202 [endoplasmic reticulum] → 6,7-dihydro-5-oxo-12-epi-LTB4 [endoplasmic reticulum] + ATP [endoplasmic reticulum] + CoA [endoplasmic reticulum]
   Genes: ACSL1

1240. (No5) (HMR_1202No5)
   0.00023148 prot_Q9UKU0 [extracellular] + pmet_HMR_1202 [endoplasmic reticulum] → 6,7-dihydro-5-oxo-12-epi-LTB4 [endoplasmic reticulum] + ATP [endoplasmic reticulum] + CoA [endoplasmic reticulum]
   Genes: ACSL6

1241. (No6) (HMR_1202No6)
   0.00023148 prot_Q9ULC5 [extracellular] + pmet_HMR_1202 [endoplasmic reticulum] → 6,7-dihydro-5-oxo-12-epi-LTB4 [endoplasmic reticulum] + ATP [endoplasmic reticulum] + CoA [endoplasmic reticulum]
   Genes: ACSL5

1242. (reversible) (No2) (HMR_1202_REVNo2)
   0.0095785 prot_O95573 [extracellular] + pmet_HMR_1202_REV [endoplasmic reticulum] → 5-oxo-12(S)-hydroxy-eicosa-(8E,10E,14Z)-trienoyl-CoA [endoplasmic reticulum] + AMP [endoplasmic reticulum] + PPi [endoplasmic reticulum]
   Genes: ACSL3

1243. (reversible) (No3) (HMR_1202_REVNo3)
   0.0095785 prot_O14975 [extracellular] + pmet_HMR_1202_REV [endoplasmic reticulum] → 5-oxo-12(S)-hydroxy-eicosa-(8E,10E,14Z)-trienoyl-CoA [endoplasmic reticulum] + AMP [endoplasmic reticulum] + PPi [endoplasmic reticulum]
   Genes: SLC27A2

1244. (reversible) (No4) (HMR_1202_REVNo4)
   0.0095785 prot_P33121 [extracellular] + pmet_HMR_1202_REV [endoplasmic reticulum] → 5-oxo-12(S)-hydroxy-eicosa-(8E,10E,14Z)-trienoyl-CoA [endoplasmic reticulum] + AMP [endoplasmic reticulum] + PPi [endoplasmic reticulum]
   Genes: ACSL1

1245. (reversible) (No5) (HMR_1202_REVNo5)
   0.0095785 prot_Q9UKU0 [extracellular] + pmet_HMR_1202_REV [endoplasmic reticulum] → 5-oxo-12(S)-hydroxy-eicosa-(8E,10E,14Z)-trienoyl-CoA [endoplasmic reticulum] + AMP [endoplasmic reticulum] + PPi [endoplasmic reticulum]
   Genes: ACSL6

1246. (reversible) (No6) (HMR_1202_REVNo6)
   0.0095785 prot_Q9ULC5 [extracellular] + pmet_HMR_1202_REV [endoplasmic reticulum] → 5-oxo-12(S)-hydroxy-eicosa-(8E,10E,14Z)-trienoyl-CoA [endoplasmic reticulum] + AMP [endoplasmic reticulum] + PPi [endoplasmic reticulum]
   Genes: ACSL5

1247. (No2) (HMR_1195No2)
   2.1786e-05 prot_P20815 [extracellular] + pmet_HMR_1195 [endoplasmic reticulum] → 6,7-dihydro-5-oxo-12-epi-LTB4 [endoplasmic reticulum] + NADP+ [endoplasmic reticulum]
   Genes: CYP3A5

1248. (No3) (HMR_1195No3)
   5.3163e-06 prot_P11511 [extracellular] + pmet_HMR_1195 [endoplasmic reticulum] → 6,7-dihydro-5-oxo-12-epi-LTB4 [endoplasmic reticulum] + NADP+ [endoplasmic reticulum]
   Genes: CYP19A1

1249. (No4) (HMR_1195No4)
   2.1786e-05 prot_P04798 [extracellular] + pmet_HMR_1195 [endoplasmic reticulum] → 6,7-dihydro-5-oxo-12-epi-LTB4 [endoplasmic reticulum] + NADP+ [endoplasmic reticulum]
   Genes: CYP1A1

1250. (No5) (HMR_1195No5)
   2.1786e-05 prot_P24462 [extracellular] + pmet_HMR_1195 [endoplasmic reticulum] → 6,7-dihydro-5-oxo-12-epi-LTB4 [endoplasmic reticulum] + NADP+ [endoplasmic reticulum]
   Genes: CYP3A7

1251. (No6) (HMR_1195No6)
   2.1786e-05 prot_Q96SQ9 [extracellular] + pmet_HMR_1195 [endoplasmic reticulum] → 6,7-dihydro-5-oxo-12-epi-LTB4 [endoplasmic reticulum] + NADP+ [endoplasmic reticulum]
   Genes: CYP2S1

1252. (No7) (HMR_1195No7)
   0.0006065 prot_Q9HBI6 [extracellular] + pmet_HMR_1195 [endoplasmic reticulum] → 6,7-dihydro-5-oxo-12-epi-LTB4 [endoplasmic reticulum] + NADP+ [endoplasmic reticulum]
   Genes: CYP4F11

1253. (No8) (HMR_1195No8)
   2.1786e-05 prot_Q9HCS2 [extracellular] + pmet_HMR_1195 [endoplasmic reticulum] → 6,7-dihydro-5-oxo-12-epi-LTB4 [endoplasmic reticulum] + NADP+ [endoplasmic reticulum]
   Genes: CYP4F12

1254. (arm) (arm_HMR_1235)
   10,11-dihydro-LTB4 + H+ + NADPH + O2 → pmet_HMR_1235  (endoplasmic reticulum)
   Genes: CYP4F11 or CYP4F2 or CYP4F3

1255. (No1) (HMR_1235No1)
   0.0006065 prot_Q9HBI6 [extracellular] + pmet_HMR_1235 [endoplasmic reticulum] → 20-OH-10,11-dihydro-LTB4 [endoplasmic reticulum] + H2O [endoplasmic reticulum] + NADP+ [endoplasmic reticulum]
   Genes: CYP4F11

1256. (arm) (arm_HMR_1237)
   20-OH-10,11-dihydro-LTB4 + H+ + NADPH + O2 → pmet_HMR_1237  (endoplasmic reticulum)
   Genes: CYP4F11 or CYP4F2 or CYP4F3

1257. (No1) (HMR_1237No1)
   0.0006065 prot_Q9HBI6 [extracellular] + pmet_HMR_1237 [endoplasmic reticulum] → 10,11-dihydro-20-dihydroxy-LTB4 [endoplasmic reticulum] + H2O [endoplasmic reticulum] + NADP+ [endoplasmic reticulum]
   Genes: CYP4F11

1258. (arm) (arm_HMR_1239)
   10,11-dihydro-20-dihydroxy-LTB4 + H+ + NADPH + O2 → pmet_HMR_1239  (endoplasmic reticulum)
   Genes: CYP4F11 or CYP4F2 or CYP4F3

1259. (No1) (HMR_1239No1)
   0.0006065 prot_Q9HBI6 [extracellular] + pmet_HMR_1239 [endoplasmic reticulum] → 10,11-dihydro-20-trihydroxy-LTB4 [endoplasmic reticulum] + H2O [endoplasmic reticulum] + NADP+ [endoplasmic reticulum]
   Genes: CYP4F11

1260. (No2) (HMR_1239No2)
   0.0006065 prot_P78329 [extracellular] + pmet_HMR_1239 [endoplasmic reticulum] → 10,11-dihydro-20-trihydroxy-LTB4 [endoplasmic reticulum] + H2O [endoplasmic reticulum] + NADP+ [endoplasmic reticulum]
   Genes: CYP4F2

1261. (No3) (HMR_1239No3)
   9.1075e-06 prot_Q08477 [extracellular] + pmet_HMR_1239 [endoplasmic reticulum] → 10,11-dihydro-20-trihydroxy-LTB4 [endoplasmic reticulum] + H2O [endoplasmic reticulum] + NADP+ [endoplasmic reticulum]
   Genes: CYP4F3

1262. (No2) (HMR_1237No2)
   0.0006065 prot_P78329 [extracellular] + pmet_HMR_1237 [endoplasmic reticulum] → 10,11-dihydro-20-dihydroxy-LTB4 [endoplasmic reticulum] + H2O [endoplasmic reticulum] + NADP+ [endoplasmic reticulum]
   Genes: CYP4F2

1263. (No3) (HMR_1237No3)
   9.1075e-06 prot_Q08477 [extracellular] + pmet_HMR_1237 [endoplasmic reticulum] → 10,11-dihydro-20-dihydroxy-LTB4 [endoplasmic reticulum] + H2O [endoplasmic reticulum] + NADP+ [endoplasmic reticulum]
   Genes: CYP4F3

1264. (No2) (HMR_1235No2)
   0.0006065 prot_P78329 [extracellular] + pmet_HMR_1235 [endoplasmic reticulum] → 20-OH-10,11-dihydro-LTB4 [endoplasmic reticulum] + H2O [endoplasmic reticulum] + NADP+ [endoplasmic reticulum]
   Genes: CYP4F2

1265. (No3) (HMR_1235No3)
   9.1075e-06 prot_Q08477 [extracellular] + pmet_HMR_1235 [endoplasmic reticulum] → 20-OH-10,11-dihydro-LTB4 [endoplasmic reticulum] + H2O [endoplasmic reticulum] + NADP+ [endoplasmic reticulum]
   Genes: CYP4F3

1266. (arm) (arm_HMR_1265)
   10,11-dihydro-LTB4-CoA + AMP + PPi → pmet_HMR_1265  (endoplasmic reticulum)
   Genes: ACSL4 or ACSL3 or SLC27A2 or ACSL1 or ACSL6 or ACSL5

1267. (No1) (HMR_1265No1)
   0.00023148 prot_O60488 [extracellular] + pmet_HMR_1265 [endoplasmic reticulum] → 10,11-dihydro-LTB4 [endoplasmic reticulum] + ATP [endoplasmic reticulum] + CoA [endoplasmic reticulum]
   Genes: ACSL4

1268. (reversible) (arm) (arm_HMR_1265_REV)
   10,11-dihydro-LTB4 + ATP + CoA → pmet_HMR_1265_REV  (endoplasmic reticulum)
   Genes: ACSL4 or ACSL3 or SLC27A2 or ACSL1 or ACSL6 or ACSL5

1269. (reversible) (No1) (HMR_1265_REVNo1)
   0.0095785 prot_O60488 [extracellular] + pmet_HMR_1265_REV [endoplasmic reticulum] → 10,11-dihydro-LTB4-CoA [endoplasmic reticulum] + AMP [endoplasmic reticulum] + PPi [endoplasmic reticulum]
   Genes: ACSL4

1270. (reversible) (No2) (HMR_1265_REVNo2)
   0.0095785 prot_O95573 [extracellular] + pmet_HMR_1265_REV [endoplasmic reticulum] → 10,11-dihydro-LTB4-CoA [endoplasmic reticulum] + AMP [endoplasmic reticulum] + PPi [endoplasmic reticulum]
   Genes: ACSL3

1271. (reversible) (No3) (HMR_1265_REVNo3)
   0.0095785 prot_O14975 [extracellular] + pmet_HMR_1265_REV [endoplasmic reticulum] → 10,11-dihydro-LTB4-CoA [endoplasmic reticulum] + AMP [endoplasmic reticulum] + PPi [endoplasmic reticulum]
   Genes: SLC27A2

1272. (reversible) (No4) (HMR_1265_REVNo4)
   0.0095785 prot_P33121 [extracellular] + pmet_HMR_1265_REV [endoplasmic reticulum] → 10,11-dihydro-LTB4-CoA [endoplasmic reticulum] + AMP [endoplasmic reticulum] + PPi [endoplasmic reticulum]
   Genes: ACSL1

1273. (reversible) (No5) (HMR_1265_REVNo5)
   0.0095785 prot_Q9UKU0 [extracellular] + pmet_HMR_1265_REV [endoplasmic reticulum] → 10,11-dihydro-LTB4-CoA [endoplasmic reticulum] + AMP [endoplasmic reticulum] + PPi [endoplasmic reticulum]
   Genes: ACSL6

1274. (reversible) (No6) (HMR_1265_REVNo6)
   0.0095785 prot_Q9ULC5 [extracellular] + pmet_HMR_1265_REV [endoplasmic reticulum] → 10,11-dihydro-LTB4-CoA [endoplasmic reticulum] + AMP [endoplasmic reticulum] + PPi [endoplasmic reticulum]
   Genes: ACSL5

1275. (No2) (HMR_1265No2)
   0.00023148 prot_O95573 [extracellular] + pmet_HMR_1265 [endoplasmic reticulum] → 10,11-dihydro-LTB4 [endoplasmic reticulum] + ATP [endoplasmic reticulum] + CoA [endoplasmic reticulum]
   Genes: ACSL3

1276. (No3) (HMR_1265No3)
   0.00023148 prot_O14975 [extracellular] + pmet_HMR_1265 [endoplasmic reticulum] → 10,11-dihydro-LTB4 [endoplasmic reticulum] + ATP [endoplasmic reticulum] + CoA [endoplasmic reticulum]
   Genes: SLC27A2

1277. (No4) (HMR_1265No4)
   0.00023148 prot_P33121 [extracellular] + pmet_HMR_1265 [endoplasmic reticulum] → 10,11-dihydro-LTB4 [endoplasmic reticulum] + ATP [endoplasmic reticulum] + CoA [endoplasmic reticulum]
   Genes: ACSL1

1278. (No5) (HMR_1265No5)
   0.00023148 prot_Q9UKU0 [extracellular] + pmet_HMR_1265 [endoplasmic reticulum] → 10,11-dihydro-LTB4 [endoplasmic reticulum] + ATP [endoplasmic reticulum] + CoA [endoplasmic reticulum]
   Genes: ACSL6

1279. (No6) (HMR_1265No6)
   0.00023148 prot_Q9ULC5 [extracellular] + pmet_HMR_1265 [endoplasmic reticulum] → 10,11-dihydro-LTB4 [endoplasmic reticulum] + ATP [endoplasmic reticulum] + CoA [endoplasmic reticulum]
   Genes: ACSL5